Organism: Bos taurus
Category: Metabolic
Propagated by homology from PW039738

## Description
A triglyceride (TG, triacylglycerol, TAG, or triacylglyceride) is an ester derived from glycerol and three fatty acids. Triglycerides are the main constituents of body fat in humans and other animals, as well as vegetable fat. They are also present in the blood to enable the bidirectional transference of adipose fat and blood glucose from the liver, and are a major component of human skin oils. (Wikipedia) De novo biosynthesis of triglycerides is also known as the phosphatidic acid pathway, and it is mainly associated with the liver and adipose tissue. All membrane-localized enzymes are coloured dark green in the image. First, dihydroxyacetone phosphate (or glycerone phosphate) from glycolysis is used by the cytosolic enzyme glycerol-3-phosphate dehydrogenase [NAD(+)] to synthesize sn-glycerol 3-phosphate. Second, the mitochondrial outer membrane enzyme glycerol-3-phosphate acyltransferase esterifies an acyl-group to the sn-1 position of sn-glycerol 3-phosphate to form 1-acyl-sn-glycerol 3-phosphate (lysophosphatidic acid or LPA). The next three steps are localized to the endoplasmic reticulum membrane. The enzyme 1-acyl-sn-glycerol-3-phosphate acyltransferase converts LPA into phosphatidic acid (1,2-diacyl-sn-glycerol 3-phosphate) by esterifying an acyl-group to the sn-2 position of the glycerol backbone. Next, magnesium-dependent phosphatidate phosphatase catalyzes the conversion of phosphatidic acid into diacylglycerol. Last, the enzyme diacylglycerol O-acyltransferase synthesizes triacylglycerol from diacylglycerol and a fatty acyl-CoA.

## Reactions among these elements
1. Dihydroxyacetone phosphate + NADH => Glycerol 3-phosphate + NAD; enzyme: Glycerol-3-phosphate dehydrogenase [NAD(+)], cytoplasmic (GPD1)
2. Anteisopentacosanoyl-CoA + Glycerol 3-phosphate => Coenzyme A + LysoPA(a-25:0/0:0); enzyme: Glycerol-3-phosphate acyltransferase (GNPAT)
3. LysoPA(a-25:0/0:0) + Tetradecanoyl-CoA  => Coenzyme A + PA(a-25:0/14:0); enzyme: 1-Acyl-sn-glycerol-3-phosphate acyltransferase (AGPAT1)
4. PA(a-25:0/14:0) + Water => DG(a-25:0/14:0/0:0) + Phosphate; enzyme: Phosphatidate phosphatase
5. DG(a-25:0/14:0/0:0) + Octanoyl-CoA => TG(a-25:0/14:0/8:0) + Coenzyme A; enzyme: Diacylglycerol O-acyltransferase

## Proteins
Glycerol-3-phosphate dehydrogenase [NAD(+)], cytoplasmic (GPD1, Q5EA88)

## Metabolites
Anteisopentacosanoyl-CoA; Coenzyme A; DG(a-25:0/14:0/0:0); Dihydroxyacetone phosphate; Glycerol 3-phosphate; Hydrogen Ion; LysoPA(a-25:0/0:0); NAD; NADH; Octanoyl-CoA; PA(a-25:0/14:0); Phosphate; Tetradecanoyl-CoA ; TG(a-25:0/14:0/8:0); Water

Pathway: De Novo Triacylglycerol Biosynthesis TG(a-25:0/14:0/8:0) (PW164735)